397 (emmaatlls/git_repository_emma): Murein Recycling
Organism: an organism or community that the file does not name
35 reactions and 36 genes.
The model file names no subsystems; reactions are grouped by the subsystem or pathway that their identifiers have in BiGG, VMH, KEGG or MetaCyc, so a group may be only a fragment of its pathway.

- L-alanine-L-glutamate + H2O -> L-Alanine + L-Glutamate in the cytosol. L-alanyl-gamma-L-glutamate peptidase (EC 3.4.13.18), encoded by NHOLFE_04270 or NHOLFE_05918. Rhea 29335, 29336; MetaNetX MNXR101011.
- H2O + Two disacharide linked murein units, tripeptide crosslinked tetrapeptide (A2pm->D-ala) (middle of chain) -> Two linked disacharide tetrapeptide and tripeptide murein units (uncrosslinked, middle of chain) in the periplasm. Murein D,D-endopeptidase (murein3px4p) (periplasm), encoded by NHOLFE_01373 or NHOLFE_02437 or NHOLFE_02438 or NHOLFE_03017 or NHOLFE_03740 or NHOLFE_05092 or NHOLFE_05980. MetaNetX MNXR101435.
- Two linked disacharide tetrapeptide and tripeptide murein units (uncrosslinked, middle of chain) -> N-Acetyl-D-glucosamine(anhydrous)N-Acetylmuramyl-tripeptide + N-Acetyl-D-glucosamine(anhydrous)N-Acetylmuramyl-tetrapeptide in the periplasm. Murein lytic transglycosylase (murein4p3p) (periplasm), encoded by NHOLFE_01206 or NHOLFE_01523 or NHOLFE_01530 or NHOLFE_03291 or NHOLFE_04290 or NHOLFE_05012 or NHOLFE_05186 or NHOLFE_05909. MetaNetX MNXR143246.
- N-Acetyl-D-glucosamine(anhydrous)N-Acetylmuramyl-tripeptide + H2O -> L-alanine-D-glutamate-meso-2,6-diaminoheptanedioate + N-Acetyl-D-glucosamine(anhydrous)N-Acetylmuramic acid in the periplasm. N-Acetyl-D-glucosamine(anhydrous)N-Acetylmuramyl-tripeptide amidase (periplasm), encoded by NHOLFE_00182 or NHOLFE_04601. MetaNetX MNXR95543.
- L-alanine-D-glutamate-meso-2,6-diaminoheptanedioate [periplasm] + ATP [cytosol] + H2O [cytosol] -> L-alanine-D-glutamate-meso-2,6-diaminoheptanedioate [cytosol] + ADP [cytosol] + H+ [cytosol] + Phosphate [cytosol]. Tripeptide (LalaDgluMdap) transport via ABC system (periplasm), encoded by NHOLFE_03274 or NHOLFE_03776 or NHOLFE_04292 or NHOLFE_04293 or NHOLFE_04294. MetaNetX MNXR94970.
- L-alanine-D-glutamate-meso-2,6-diaminoheptanedioate + ATP + UDP-N-acetylmuramate -> ADP + H+ + Phosphate + UDP-N-acetylmuramoyl-L-alanyl-D-gamma-glutamyl-meso-2,6-diaminopimelate in the cytosol. UDP-N-acetylmuramate:L-alanyl-gamma-D-glutamyl-meso-diaminopimelate ligase, encoded by NHOLFE_01506. MetaNetX MNXR143440.
- N-Acetyl-D-glucosamine(anhydrous)N-Acetylmuramic acid [periplasm] + H+ [periplasm] -> N-Acetyl-D-glucosamine(anhydrous)N-Acetylmuramic acid [cytosol] + H+ [cytosol]. GlcNAc-anhMurNAc transport in via proton symport (periplasm), encoded by NHOLFE_05708. MetaNetX MNXR95555.
- N-Acetyl-D-glucosamine(anhydrous)N-Acetylmuramic acid + H2O -> N-Acetyl-D-glucosamine + 1,6-anhydrous-N-Acetylmuramate in the cytosol. N-Acetyl-D-glucosamine(anhydrous)N-Acetylmuramyl beta -1,4-N-acetylglucosaminidase, encoded by NHOLFE_04999. MetaNetX MNXR95550.
- N-Acetyl-D-glucosamine + ATP -> N-Acetyl-D-glucosamine 6-phosphate + ADP + H+ in the cytosol. N-acetylglucosamine kinase (EC 2.7.1.59), no gene assigned. Rhea 17417, 17418; KEGG R01201; MetaNetX MNXR95249.
- 1,6-anhydrous-N-Acetylmuramate + ATP + H2O -> N-acetylmuramate 6-phosphate + ADP + H+ in the cytosol. 1,6-anhydrous-N-Acetylmuramate kinase, encoded by NHOLFE_01372. MetaNetX MNXR95840.
- N-Acetyl-D-glucosamine(anhydrous)N-Acetylmuramyl-tripeptide [periplasm] + H+ [periplasm] -> N-Acetyl-D-glucosamine(anhydrous)N-Acetylmuramyl-tripeptide [cytosol] + H+ [cytosol]. GlcNAc-anhMurNAc tripeptide transport in via proton symport (periplasm), encoded by NHOLFE_05708. MetaNetX MNXR95545.
- N-Acetyl-D-glucosamine(anhydrous)N-Acetylmuramyl-tripeptide + H2O -> L-alanine-D-glutamate-meso-2,6-diaminoheptanedioate + N-Acetyl-D-glucosamine(anhydrous)N-Acetylmuramic acid in the cytosol. N-Acetyl-D-glucosamine(anhydrous)N-Acetylmuramyl-tripeptide amidase, encoded by NHOLFE_06124. MetaNetX MNXR95543.
- N-Acetyl-D-glucosamine(anhydrous)N-Acetylmuramyl-tripeptide + H2O -> N-Acetyl-D-glucosamine + 1,6-anhydrous-N-Acetylmuramyl-tripeptide in the cytosol. N-Acetyl-D-glucosamine(anhydrous)N-Acetylmuramyl-tripeptide beta -1,4-N-acetylglucosaminidase, encoded by NHOLFE_04999. MetaNetX MNXR95544.
- 1,6-anhydrous-N-Acetylmuramyl-tripeptide + H2O -> L-alanine-D-glutamate-meso-2,6-diaminoheptanedioate + 1,6-anhydrous-N-Acetylmuramate in the cytosol. Anhydrous-N-Acetylmuramyl-tripeptide amidase, encoded by NHOLFE_06124. MetaNetX MNXR95792.
- N-Acetyl-D-glucosamine(anhydrous)N-Acetylmuramyl-tetrapeptide + H2O -> L-alanine-D-glutamate-meso-2,6-diaminoheptanedioate-D-alanine + N-Acetyl-D-glucosamine(anhydrous)N-Acetylmuramic acid in the periplasm. N-Acetyl-D-glucosamine(anhydrous)N-Acetylmuramyl-tetrapeptide amidase (periplasm), encoded by NHOLFE_00182 or NHOLFE_04601. MetaNetX MNXR95546.
- L-alanine-D-glutamate-meso-2,6-diaminoheptanedioate-D-alanine + H2O -> L-alanine-D-glutamate-meso-2,6-diaminoheptanedioate + D-Alanine in the periplasm. Tetrapeptide L,D-carboxypeptidase (periplasm), encoded by NHOLFE_02437. MetaNetX MNXR95049.
- L-alanine-D-glutamate-meso-2,6-diaminoheptanedioate-D-alanine [periplasm] + ATP [cytosol] + H2O [cytosol] -> L-alanine-D-glutamate-meso-2,6-diaminoheptanedioate-D-alanine [cytosol] + ADP [cytosol] + H+ [cytosol] + Phosphate [cytosol]. Tetrapeptide (LalaDgluMdapDala) transport via ABC system (periplasm), encoded by NHOLFE_03274 or NHOLFE_03776 or NHOLFE_04292 or NHOLFE_04293 or NHOLFE_04294. MetaNetX MNXR95050.
- L-alanine-D-glutamate-meso-2,6-diaminoheptanedioate-D-alanine + H2O -> L-alanine-D-glutamate-meso-2,6-diaminoheptanedioate + D-Alanine in the cytosol. Tetrapeptide L,D-carboxypeptidase, encoded by NHOLFE_01529. MetaNetX MNXR95049.
- L-alanine-D-glutamate-meso-2,6-diaminoheptanedioate-D-alanine + ATP + UDP-N-acetylmuramate -> ADP + H+ + Phosphate + UDP-N-acetylmuramoyl-L-alanyl-D-gamma-glutamyl-meso-2,6-diaminopimelate-D-alanine in the cytosol. UDP-N-acetylmuramate:L-alanyl-gamma-D-glutamyl-meso-diaminopimelate-D-alanine ligase, encoded by NHOLFE_01506. MetaNetX MNXR143441.
- H2O + UDP-N-acetylmuramoyl-L-alanyl-D-gamma-glutamyl-meso-2,6-diaminopimelate-D-alanine -> D-Alanine + UDP-N-acetylmuramoyl-L-alanyl-D-gamma-glutamyl-meso-2,6-diaminopimelate in the cytosol. UDP-N-acetylmuramoyl-L-alanyl-D-gamma-glutamyl-meso-2,6-diaminopimelate-D-alanine L,D-carboxypeptidase, encoded by NHOLFE_01529. MetaNetX MNXR105116.
- N-Acetyl-D-glucosamine(anhydrous)N-Acetylmuramyl-tetrapeptide + H2O -> D-Alanine + N-Acetyl-D-glucosamine(anhydrous)N-Acetylmuramyl-tripeptide in the periplasm. N-Acetyl-D-glucosamine(anhydrous)N-Acetylmuramyl-tetrapeptide L,D-carboxypeptidase (periplasmic), encoded by NHOLFE_02437. MetaNetX MNXR95547.
- N-Acetyl-D-glucosamine(anhydrous)N-Acetylmuramyl-tetrapeptide [periplasm] + H+ [periplasm] -> N-Acetyl-D-glucosamine(anhydrous)N-Acetylmuramyl-tetrapeptide [cytosol] + H+ [cytosol]. GlcNAc-anhMurNAc tetrapeptide transport in via proton symport (periplasm), encoded by NHOLFE_05708. MetaNetX MNXR95549.
- N-Acetyl-D-glucosamine(anhydrous)N-Acetylmuramyl-tetrapeptide + H2O -> L-alanine-D-glutamate-meso-2,6-diaminoheptanedioate-D-alanine + N-Acetyl-D-glucosamine(anhydrous)N-Acetylmuramic acid in the cytosol. N-Acetyl-D-glucosamine(anhydrous)N-Acetylmuramyl-tetrapeptide amidase, encoded by NHOLFE_06124. MetaNetX MNXR95546.
- N-Acetyl-D-glucosamine(anhydrous)N-Acetylmuramyl-tetrapeptide + H2O -> D-Alanine + N-Acetyl-D-glucosamine(anhydrous)N-Acetylmuramyl-tripeptide in the cytosol. N-Acetyl-D-glucosamine(anhydrous)N-Acetylmuramyl-tetrapeptide L,D-carboxypeptidase, encoded by NHOLFE_01529. MetaNetX MNXR95547.
- N-Acetyl-D-glucosamine(anhydrous)N-Acetylmuramyl-tetrapeptide + H2O -> N-Acetyl-D-glucosamine + 1,6-anhydrous-N-Acetylmuramyl-tetrapeptide in the cytosol. N-Acetyl-D-glucosamine(anhydrous)N-Acetylmuramyl-tetrapeptide beta -1,4-N-acetylglucosaminidase, encoded by NHOLFE_04999. MetaNetX MNXR95548.
- 1,6-anhydrous-N-Acetylmuramyl-tetrapeptide + H2O -> L-alanine-D-glutamate-meso-2,6-diaminoheptanedioate-D-alanine + 1,6-anhydrous-N-Acetylmuramate in the cytosol. Anhydrous-N-Acetylmuramyl-tetrapeptide amidase, encoded by NHOLFE_06124. MetaNetX MNXR95793.
- 1,6-anhydrous-N-Acetylmuramyl-tetrapeptide + H2O -> D-Alanine + 1,6-anhydrous-N-Acetylmuramyl-tripeptide in the cytosol. Anhydrous-N-Acetylmuramyl-tetrapeptide L,D-carboxypeptidase, encoded by NHOLFE_01529. MetaNetX MNXR95794.
- H2O + Two disacharide linked murein units, pentapeptide crosslinked tetrapeptide (A2pm->D-ala) (middle of chain) -> Two linked disacharide pentapeptide and tetrapeptide murein units (uncrosslinked, middle of chain) in the periplasm. Murein D,D-endopeptidase (murein5px4p) (periplasm), encoded by NHOLFE_01373 or NHOLFE_02437 or NHOLFE_02438 or NHOLFE_03017 or NHOLFE_03740 or NHOLFE_05092 or NHOLFE_05980. MetaNetX MNXR101436.
- H2O + Three disacharide linked murein units (tetrapeptide crosslinked tetrapeptide (A2pm->D-ala) & tetrapeptide corsslinked tetrapeptide (A2pm->D-ala)) (middle of chain) -> Three disacharide linked murein units (tetrapeptide crosslinked tetrapeptide (A2pm->D-ala), one uncrosslinked tetrapaptide) (middle of chain) in the periplasm. Murein D,D-endopeptidase (murein4px4px4p) (periplasm), encoded by NHOLFE_01373 or NHOLFE_02437 or NHOLFE_02438 or NHOLFE_03017 or NHOLFE_03740 or NHOLFE_05092 or NHOLFE_05980. MetaNetX MNXR143211.
- Three disacharide linked murein units (tetrapeptide crosslinked tetrapeptide (A2pm->D-ala), one uncrosslinked tetrapaptide) (middle of chain) -> N-Acetyl-D-glucosamine(anhydrous)N-Acetylmuramyl-tetrapeptide + Two disacharide linked murein units, tetrapeptide corsslinked tetrapeptide (A2pm->D-ala) (middle of chain) in the periplasm. Murein lytic transglycosylase (murein4px4p4p) (periplasm), encoded by NHOLFE_01206 or NHOLFE_01523 or NHOLFE_01530 or NHOLFE_03291 or NHOLFE_04290 or NHOLFE_05012 or NHOLFE_05186 or NHOLFE_05909. MetaNetX MNXR143248.
- H2O + Two disacharide linked murein units, tetrapeptide corsslinked tetrapeptide (A2pm->D-ala) (middle of chain) -> Two linked disacharide tetrapeptide murein units (uncrosslinked, middle of chain) in the periplasm. Murein D,D-endopeptidase (murein4px4p) (periplasm), encoded by NHOLFE_01373 or NHOLFE_02437 or NHOLFE_02438 or NHOLFE_03017 or NHOLFE_03740 or NHOLFE_05092 or NHOLFE_05980. MetaNetX MNXR143210.
- Two linked disacharide tetrapeptide murein units (uncrosslinked, middle of chain) -> 2 N-Acetyl-D-glucosamine(anhydrous)N-Acetylmuramyl-tetrapeptide in the periplasm. Murein lytic transglycosylase (murein4p4p) (periplasm), encoded by NHOLFE_01206 or NHOLFE_01523 or NHOLFE_01530 or NHOLFE_03291 or NHOLFE_04290 or NHOLFE_05012 or NHOLFE_05186 or NHOLFE_05909. MetaNetX MNXR143245.
- H2O + Two disacharide linked murein units, tripeptide crosslinked tripeptide (A2pm->A2pm) (middle of chain) -> Two linked disacharide tripeptide murein units (uncrosslinked, middle of chain) in the periplasm. Murein L,D-endopeptidase (murein3px3p) (periplasm), encoded by NHOLFE_00376 or NHOLFE_01137 or NHOLFE_01138 or NHOLFE_01847 or NHOLFE_02004 or NHOLFE_05196. MetaNetX MNXR143242.
- Two linked disacharide tripeptide murein units (uncrosslinked, middle of chain) -> 2 N-Acetyl-D-glucosamine(anhydrous)N-Acetylmuramyl-tripeptide in the periplasm. Murein lytic transglycosylase (murein3p3p) (periplasm), encoded by NHOLFE_01206 or NHOLFE_01523 or NHOLFE_01530 or NHOLFE_03291 or NHOLFE_04290 or NHOLFE_05012 or NHOLFE_05186 or NHOLFE_05909. MetaNetX MNXR143247.
- H2O + Two disacharide linked murein units, pentapeptide corsslinked tripeptide (A2pm->A2pm) (middle of chain) -> Two linked disacharide pentapeptide and tripeptide murein units (uncrosslinked, middle of chain) in the periplasm. Murein L,D-endopeptidase (murein5px3p) (periplasm), encoded by NHOLFE_00376 or NHOLFE_01137 or NHOLFE_01138 or NHOLFE_01847 or NHOLFE_02004 or NHOLFE_05196. MetaNetX MNXR143243.

Genes: NHOLFE_03274, NHOLFE_03776, NHOLFE_04292, NHOLFE_04293, NHOLFE_04294, NHOLFE_01529, NHOLFE_02437, NHOLFE_06124, NHOLFE_00182, NHOLFE_04601, NHOLFE_04999, NHOLFE_05708, NHOLFE_01372, NHOLFE_04270, NHOLFE_05918, NHOLFE_01373, NHOLFE_02438, NHOLFE_03017, NHOLFE_03740, NHOLFE_05092, NHOLFE_05980, NHOLFE_00376, NHOLFE_01137, NHOLFE_01138, NHOLFE_01847, NHOLFE_02004, NHOLFE_05196, NHOLFE_01206, NHOLFE_01523, NHOLFE_01530, NHOLFE_03291, NHOLFE_04290, NHOLFE_05012, NHOLFE_05186, NHOLFE_05909, NHOLFE_01506